Inorganic Ion Transport and Metabolism in Pseudomonas putida KT2440
Subsystem of EMBL GEMs Pseudomonas putida KT2440, a genome-scale metabolic model of Pseudomonas putida KT2440. It holds 54 reactions and 65 genes.
The model file names no subsystems; reactions are grouped by the subsystem or pathway that their identifiers have in BiGG, VMH, KEGG or MetaCyc, so a group may be only a fragment of its pathway.

- Arsenate + 2 Reduced glutathione → Arsenite + Oxidized glutathione + H2O in the cytosol. Arsenate reductase (EC 1.20.4.1), encoded by NP_743802.1.
- Calcium [cytosol] + Sodium [periplasm] ⇌ Sodium [cytosol] + Calcium [periplasm]. Calcium / sodium antiporter (1:1), encoded by NP_743089.1.
- H+ [cytosol] + 2 Chloride [periplasm] → 2 Chloride [cytosol] + H+ [periplasm]. Chloride transport out via proton antiport (2:1) (periplasm), encoded by NP_746089.1.
- 4 Cu+ + 4 H+ + O2 → 4 Cu2+ + 2 H2O in the periplasm. Cuprous Oxidase (Cu+1) (EC 1.16.3), encoded by NP_743195.1 or NP_744354.1 or NP_747481.1.
- Cu2+ [periplasm] → Cu2+ [cytosol]. Copper transport in via permease (no H+), encoded by NP_743991.2.
- ATP [cytosol] + Cu2+ [cytosol] + H2O [cytosol] → ADP [cytosol] + H+ [cytosol] + Phosphate [cytosol] + Cu2+ [periplasm]. Copper (Cu+2) ABC transporter (periplasm) (EC 3.6.3.4), encoded by NP_742211.1.
- Reduced FMN + Isethionic acid + O2 → FMN + Glycolaldehyde + H+ + H2O + Sulfite in the cytosol. FMNH2-dependent monooxygenase (EC 1.14.14.5), encoded by NP_742406.1 or NP_745362.1.
- Reduced FMN + Methanesulfonate + O2 → Formaldehyde + FMN + H+ + H2O + Sulfite in the cytosol. FMNH2-dependent monooxygenase (methanesulfonate) (EC 1.14.14.5), encoded by NP_742406.1 or NP_745362.1.
- Ethanesulfonate + Reduced FMN + O2 → Acetaldehyde + FMN + H+ + H2O + Sulfite in the cytosol. FMNH2-dependent monooxygenase (ethanesulfonate), encoded by NP_742406.1 or NP_745362.1.
- Butanesulfonate + Reduced FMN + O2 → Butanal + FMN + H+ + H2O + Sulfite in the cytosol. FMNH2-dependent monooxygenase (butanesulfonate) (EC 1.14.14.5), encoded by NP_745362.1.
- Reduced FMN + O2 + Sulfoacetate → FMN + Glyoxylate + H+ + H2O + Sulfite in the cytosol. FMNH2-dependent monooxygenase (sulfoacetate), encoded by NP_745362.1.
- ATP [cytosol] + H2O [cytosol] + Fe-enterobactin [periplasm] → ADP [cytosol] + Fe-enterobactin [cytosol] + H+ [cytosol] + Phosphate [cytosol]. Fe-enterobactin transport via ABC system (periplasm) (EC 3.6.3.34), no gene assigned.
- 2 Fe-enterobactin + Reduced riboflavin → 2 Enterochelin + 2 Fe2+ + 2 H+ + Riboflavin in the cytosol. Fe-enterobactin reduction (Fe(III)-unloading), no gene assigned.
- Fe2+ [cytosol] + H+ [periplasm] → H+ [cytosol] + Fe2+ [periplasm]. Iron (Fe+2) transport out via proton antiport (periplasm), encoded by NP_746880.1.
- ATP [cytosol] + H2O [cytosol] + Fe2+ [periplasm] → ADP [cytosol] + Fe2+ [cytosol] + H+ [cytosol] + Phosphate [cytosol]. Iron (II) transport via ABC system (periplasm), encoded by NP_746090.1.
- Fe2+ [periplasm] → Fe2+ [cytosol]. Iron (+2) transport in via permease (no H+), encoded by NP_743991.2.
- 4 Fe2+ + 4 H+ + O2 → 4 Fe3+ + 2 H2O in the periplasm. Ferroxidase (EC 1.16.3.1), encoded by NP_743195.1 or NP_744354.1 or NP_747481.1.
- ATP [cytosol] + H2O [cytosol] + Fe3+ [periplasm] → ADP [cytosol] + Fe3+ [cytosol] + H+ [cytosol] + Phosphate [cytosol]. Iron (III) transport via ABC system (periplasm to cytoplasm) (EC 3.6.3.30), encoded by NP_747238.1 and NP_747296.1 and NP_747297.1.
- Enterochelin [periplasm] + H+ [periplasm] → H+ [cytosol] + Enterochelin [extracellular space]. Enterochelin transport (secretion periplasm), encoded by NP_744703.1 or NP_747026.1.
- ATP [cytosol] + H2O [cytosol] + Hg2+ [cytosol] → ADP [cytosol] + H+ [cytosol] + Phosphate [cytosol] + Hg2+ [periplasm]. Mercury (Hg+2) ABC transporter (periplasm), encoded by NP_742211.1.
- Hg2+ [cytosol] + H+ [periplasm] → H+ [cytosol] + Hg2+ [periplasm]. Mercury (Hg+2) transport out via proton antiport (periplasm), encoded by NP_746880.1.
- ATP [cytosol] + H2O [cytosol] + Magnesium [periplasm] → ADP [cytosol] + H+ [cytosol] + Magnesium [cytosol] + Phosphate [cytosol]. Magnesium (Mg+2) ABC transporter (ubtake, periplasm) (EC 3.6.3.2), encoded by NP_744789.1 or NP_745387.1 or NP_746582.1.
- ATP [cytosol] + H2O [cytosol] + Molybdate [periplasm] → ADP [cytosol] + H+ [cytosol] + Molybdate [cytosol] + Phosphate [cytosol]. Molybdate transport via ABC system (periplasm) (EC 3.6.3.29), encoded by (NP_743880.1 and NP_746421.1 and NP_747238.1) or (NP_745958.1 and NP_745960.1 and NP_747237.1).
- 2 Sodium [cytosol] + 3 H+ [periplasm] → 3 H+ [cytosol] + 2 Sodium [periplasm]. Sodium proton antiporter (H:NA is 1.5) (periplasm), encoded by NP_746159.1.
- Sodium [cytosol] + 2 H+ [periplasm] → 2 H+ [cytosol] + Sodium [periplasm]. Sodium proton antiporter (H:NA is 2) (periplasm), encoded by NP_743293.1 or NP_746088.1.
- Sodium [cytosol] + H+ [periplasm] → H+ [cytosol] + Sodium [periplasm]. Sodium transport out via proton antiport (cytoplasm to periplasm), encoded by NP_743513.1 or NP_743625.1 or NP_747077.1.
- Ammonium [periplasm] ⇌ Ammonium [cytosol]. Ammonia reversible transport (periplasm), encoded by NP_747334.1 (can also be spontaneous).
- H+ [periplasm] + Nitrite [periplasm] ⇌ H+ [cytosol] + Nitrite [cytosol]. Nitrite transport in via proton symport, reversible (periplasm), encoded by NP_743317.1.
- O2 [periplasm] ⇌ O2 [cytosol]. O2 transport via diffusion (periplasm), spontaneous (no gene).
- H+ [periplasm] + Phosphate [periplasm] ⇌ H+ [cytosol] + Phosphate [cytosol]. Phosphate reversible transport via symport (periplasm), encoded by NP_743532.1.
- ATP [cytosol] + H2O [cytosol] + Phosphate [periplasm] → ADP [cytosol] + H+ [cytosol] + 2 Phosphate [cytosol]. Phosphate transport via ABC system (uptake, periplasm) (EC 3.6.3.27), encoded by (NP_744800.1 and NP_744801.1 and NP_744802.1 and NP_744803.1) or (NP_747427.1 and NP_747428.1 and NP_747429.2 and NP_747430.1).
- ATP [cytosol] + H2O [cytosol] + Salmochelin-S4-Fe-III [periplasm] → ADP [cytosol] + H+ [cytosol] + Phosphate [cytosol] + Salmochelin-S4-Fe-III [cytosol]. Salmochelin S4 Fe III transport via ABC system periplasm, no gene assigned.
- Reduced riboflavin + 2 Salmochelin-S4-Fe-III → 2 Fe2+ + 2 H+ + Riboflavin + 2 Salmochelin-S4 in the cytosol. Salmochelin S4 Fe III reduction Fe III unloading, no gene assigned.
- H+ [periplasm] + Salmochelin-S4 [periplasm] → H+ [cytosol] + Salmochelin-S4 [extracellular space]. Salmochelin S4 transport secretion periplasm, no gene assigned.
- ATP [cytosol] + H2O [cytosol] + Sulfate [periplasm] → ADP [cytosol] + H+ [cytosol] + Phosphate [cytosol] + Sulfate [cytosol]. Sulfate transport via ABC system (periplasm) (EC 3.6.3.25), encoded by (NP_743880.1 and NP_746421.1 and NP_747238.1) or (NP_745958.1 and NP_745960.1 and NP_747237.1) or (NP_747269.1 and NP_747270.1 and NP_747271.1 and NP_747272.1).
- ATP [cytosol] + H2O [cytosol] + Thiosulfate [periplasm] → ADP [cytosol] + H+ [cytosol] + Phosphate [cytosol] + Thiosulfate [cytosol]. Thiosulfate transport via ABC system (periplasm) (EC 3.6.3.25), encoded by (NP_743880.1 and NP_746421.1 and NP_747238.1) or (NP_747269.1 and NP_747270.1 and NP_747271.1 and NP_747272.1).
- ATP [cytosol] + Cadmium [cytosol] + H2O [cytosol] → ADP [cytosol] + H+ [cytosol] + Phosphate [cytosol] + Cadmium [periplasm]. Cadmium (Cd+2) ABC transporter (periplasm) (EC 3.6.3.46), encoded by NP_742211.1.
- Cadmium [periplasm] → Cadmium [cytosol]. Cadmium (+2) transport in via permease (no H+), encoded by NP_743991.2.
- Cadmium [cytosol] + H+ [periplasm] → H+ [cytosol] + Cadmium [periplasm]. Cadmium (Cd+2) transport out via proton antiport (periplasm), encoded by NP_742196.1 or NP_746880.1.
- ATP [cytosol] + Co2+ [cytosol] + H2O [cytosol] → ADP [cytosol] + H+ [cytosol] + Phosphate [cytosol] + Co2+ [periplasm]. Cobalt (Co+2) ABC transporter (periplasm), encoded by NP_742211.1.
- Co2+ [periplasm] → Co2+ [cytosol]. Cobalt transport in via permease (no H+), encoded by NP_743991.2 or NP_745099.1.
- Co2+ [cytosol] + H+ [periplasm] → H+ [cytosol] + Co2+ [periplasm]. Cobalt (Co+2) transport out via proton antiport (periplasm), encoded by NP_742196.1 or NP_746880.1.
- ATP [cytosol] + H2O [cytosol] + Potassium [periplasm] → ADP [cytosol] + H+ [cytosol] + Potassium [cytosol] + Phosphate [cytosol]. Potassium ABC transporter (periplasm) (EC 3.6.3.12), encoded by NP_746277.1 and NP_746278.1 and YP_009237132.1.
- Potassium [cytosol] + H+ [periplasm] → H+ [cytosol] + Potassium [periplasm]. Potassium transport out via proton antiport (periplasm), encoded by NP_743513.1 or NP_745454.1 or NP_747347.1 or NP_747456.1.
- H+ [periplasm] + Potassium [periplasm] → H+ [cytosol] + Potassium [cytosol]. Potassium transport in via proton symport (periplasm), encoded by NP_742235.1 or NP_743360.1 or (NP_742235.1 and NP_746617.1).
- Mn2+ [cytosol] + H+ [periplasm] → H+ [cytosol] + Mn2+ [periplasm]. Manganese (Mn+2) transport out via proton antiport (periplasm), encoded by NP_742196.1 or NP_746880.1.
- Mn2+ [periplasm] → Mn2+ [cytosol]. Manganese transport in via permease (no H+), encoded by NP_743991.2.
- ATP [cytosol] + H2O [cytosol] + Nickel [cytosol] → ADP [cytosol] + H+ [cytosol] + Phosphate [cytosol] + Nickel [periplasm]. Nickle (Ni+2) ABC transporter (periplasm) (EC 3.6.3.24), encoded by NP_742211.1.
- ATP [cytosol] + H2O [cytosol] + Nickel [periplasm] → ADP [cytosol] + H+ [cytosol] + Nickel [cytosol] + Phosphate [cytosol]. Nickel transport via ABC system (uptake, periplasm) (EC 3.6.3.24), encoded by NP_744789.1 or (NP_745482.1 and NP_745483.1 and NP_745484.1 and NP_745485.1 and NP_745486.1).
- Nickel [cytosol] + H+ [periplasm] → H+ [cytosol] + Nickel [periplasm]. Nickle (Ni+2) transport out via proton antiport (periplasm), encoded by NP_742196.1 or NP_746880.1.
- ATP [cytosol] + H2O [cytosol] + Zinc [cytosol] → ADP [cytosol] + H+ [cytosol] + Phosphate [cytosol] + Zinc [periplasm]. Zinc (Zn+2) ABC transporter, efflux (periplasm) (EC 3.6.3.5), encoded by NP_742211.1.
- Zinc [periplasm] → Zinc [cytosol]. Zinc transport in via permease (no H+), encoded by NP_743991.2.
- Zinc [cytosol] + H+ [periplasm] → H+ [cytosol] + Zinc [periplasm]. Zinc (Zn+2) transport out via proton antiport (periplasm), encoded by NP_742196.1 or NP_746880.1.
- ATP [cytosol] + H2O [cytosol] + Zinc [periplasm] → ADP [cytosol] + H+ [cytosol] + Phosphate [cytosol] + Zinc [cytosol]. Zinc (Zn+2) transport via ABC system (periplasm) (EC 3.6.3.5), encoded by NP_742287.1 and NP_742288.1 and NP_742290.1.